One subsystem of AGORA2 Bacillus cereus VD148, a genome-scale metabolic model of Bacillus cereus VD148, version 2.01: 21 reactions and 29 genes.

1. ATP:2-deoxy-5-hydroxymethylcytidine-5-diphosphate phosphotransferase
   2-Deoxy-5-hydroxymethylcytidine-5-diphosphate + ATP <-> 2-Deoxy-5-hydroxymethylcytidine-5-triphosphate + ADP  (cytosol)
   Genes: WP_000415890.1

2. Cytosine Deaminase, EC 3.5.4.1
   cytosine + H2O + H+ -> Ammonium + uracil  (cytosol)
   Genes: IK3_RS05170

3. Pyrimidine-Nucleoside Phosphorylase (Uracil), EC 2.4.2.2, 2.4.2.3
   phosphate + Uridine <-> alpha-D-Ribose 1-phosphate + uracil  (cytosol)
   Genes: IK3_RS07170 or WP_001243091.1 or WP_002093789.1 or IK3_RS18385

4. pyrimidine nucleoside phosphorylase cytosine, EC 2.4.2.2
   cytosine + alpha-D-Ribose 1-phosphate <-> Cytidine + phosphate  (cytosol)
   Genes: WP_002093789.1 or IK3_RS18385 or IK3_RS07170 or WP_001243091.1

5. Cytidine Deaminase, EC 3.5.4.5
   Cytidine + H2O + H+ -> Ammonium + Uridine  (cytosol)
   Genes: (IK3_RS18380 or WP_001086291.1 or IK3_RS06100 or WP_000358529.1) or IK3_RS06705

6. dCTP aminohydrolase (dUMP-forming)
   dCTP + 2 H2O -> dUMP + Ammonium + Diphosphate  (cytosol)
   Genes: IK3_RS18380 or WP_001086291.1 or IK3_RS06100 or WP_000358529.1

7. 5-Nucleotidase (dUMP), EC 3.1.3.5, 3.1.3.89
   dUMP + H2O -> Deoxyuridine + phosphate  (cytosol)
   Genes: IK3_RS11945 or IK3_RS07095

8. NAD dependent dihydoorotic acid dehydrogenase
   (S)-dihydroorotate + NAD+ -> H+ + NADH + Orotate  (cytosol)
   Genes: 1053237.3.1661_10.peg or 1053237.3.1662_11.peg

9. Dihydropyrimidinase (5, 6-Dihydrouracil), EC 3.5.2.2
   5,6-dihydrouracil + H2O -> N-carbamoyl-beta-alaninate + H+  (cytosol)
   Genes: IK3_RS10570 or IK3_RS13785 or IK3_RS16520

10. DUTP Diphosphatase, EC 3.6.1.-, 3.6.1.23, 3.6.1.9
   dUTP + H2O -> dUMP + H+ + Diphosphate  (cytosol)
   Genes: WP_000796245.1 or IK3_RS20500 or IK3_RS13875 or WP_001110147.1 or IK3_RS23755 or WP_000010591.1 or IK3_RS26905

11. 5-Methylcytosine aminohydrolase, EC 3.5.4.1
   5-Methylcytosine + H2O + H+ -> Ammonium + Thymine  (cytosol)
   Genes: IK3_RS05170

12. 5, 6-Dihydrothymine:NAD+ Oxidoreductase, EC 1.3.1.1
   H+ + NADH + Thymine -> 5,6-dihydrothymine + NAD+  (cytosol)
   Genes: WP_000335164.1 or IK3_RS12685

13. Dihydropyrimidinase (Dihydrothymine), EC 3.5.2.2
   5,6-dihydrothymine + H2O -> 3-Ureidoisobutyrate + H+  (cytosol)
   Genes: IK3_RS10570 or IK3_RS16520 or IK3_RS13785

14. 5-Nucleotidase (UMP), EC 3.1.3.5
   H2O + UMP -> phosphate + Uridine  (cytosol)
   Genes: IK3_RS11945 or IK3_RS07095

15. 5-Nucleotidase (CMP), EC 3.1.3.5, 3.1.3.91
   CMP + H2O -> Cytidine + phosphate  (cytosol)
   Genes: IK3_RS07095 or IK3_RS11945

16. 5-Nucleotidase (dTMP), EC 3.1.3.35, 3.1.3.5, 3.1.3.89
   dTMP + H2O -> phosphate + Thymidine  (cytosol)
   Genes: IK3_RS11945 or IK3_RS07095

17. 5, 6-Dihydrouracil:NAD+ Oxidoreductase, EC 1.3.1.1
   5,6-dihydrouracil + NAD+ -> H+ + NADH + uracil  (cytosol)
   Genes: WP_000335164.1 or IK3_RS12685

18. dCMP deaminase irreversible
   dCMP + H2O + H+ -> dUMP + Ammonium  (cytosol)
   Genes: IK3_RS05975

19. Deoxycytidine Deaminase, EC 3.5.4.5
   Deoxycytidine + H2O + H+ -> Deoxyuridine + Ammonium  (cytosol)
   Genes: (WP_000358529.1 or IK3_RS06100 or WP_001086291.1 or IK3_RS18380) or IK3_RS06705

20. 5-Nucleotidase (dCMP), EC 3.1.3.5, 3.1.3.89
   dCMP + H2O -> Deoxycytidine + phosphate  (cytosol)
   Genes: IK3_RS11945 or IK3_RS07095

21. ATP:Deoxycitidine 5-Phosphotransferase, EC 2.7.1.74
   ATP + Deoxycytidine -> ADP + dCMP + H+  (cytosol)
   Genes: WP_001053585.1

Subsystem: Pyrimidine catabolism